model_Formicicum_model (pg42876/Formicicum_project): Metabolic pathways
Organism: an organism or community that the file does not name
161 reactions and 161 genes.

1. 2-Phospho-D-glycerate <=> Phosphoenolpyruvate + H2O (R00658__cytop), EC 4.2.1.11
   2-Phospho-D-glycerate <-> Phosphoenolpyruvate + H2O  (cytoplasmic)
   Genes: A994_05496 or A994_05866

2. Orthophosphate + Oxaloacetate <=> H2O + Phosphoenolpyruvate + CO2 (R00345__cytop), EC 4.1.1.31
   Orthophosphate + Oxaloacetate <-> Phosphoenolpyruvate + CO2 + H2O  (cytoplasmic)
   Genes: A994_11132

3. L-Arogenate => L-Phenylalanine + H2O + CO2 (R00691__cytop), EC 4.2.1.51, 4.2.1.91
   L-Arogenate -> L-Phenylalanine + CO2 + H2O  (cytoplasmic)
   Genes: A994_00030

4. L-Phenylalanine + 2-Oxoglutarate <=> Phenylpyruvate + L-Glutamate (R00694__cytop), EC 2.6.1.57, 2.6.1.5, 2.6.1.1, 2.6.1.9
   L-Phenylalanine + 2-Oxoglutarate <-> Phenylpyruvate + L-Glutamate  (cytoplasmic)
   Genes: A994_06171 or A994_10108 or A994_06186

5. L-Glutamate + NADP+ + H2O <=> 2-Oxoglutarate + Ammonia + NADPH + H+ (R00248__cytop), EC 1.4.1.4, 1.4.1.3, 1.4.1.13
   NADP+ + L-Glutamate + H2O <-> NADPH + Ammonia + 2-Oxoglutarate + H+  (cytoplasmic)
   Genes: A994_08441 or A994_05285 or A994_09251

6. N-Acetylornithine + 2-Oxoglutarate <=> N-Acetyl-L-glutamate 5-semialdehyde + L-Glutamate (R02283__cytop), EC 2.6.1.11
   N-Acetylornithine + 2-Oxoglutarate <-> N-Acetyl-L-glutamate 5-semialdehyde + L-Glutamate  (cytoplasmic)
   Genes: A994_01440 or A994_05846

7. ATP + L-Glutamate + Ammonia => ADP + Orthophosphate + L-Glutamine (R00253__cytop), EC 6.3.1.2
   Ammonia + ATP + L-Glutamate -> L-Glutamine + ADP + Orthophosphate  (cytoplasmic)
   Genes: A994_02540

8. 2 ATP + L-Glutamine + HCO3- + H2O => 2 ADP + Orthophosphate + L-Glutamate + Carbamoyl phosphate (R00575__cytop), EC 6.3.5.5
   L-Glutamine + 2 ATP + HCO3- + H2O -> 2 ADP + Orthophosphate + L-Glutamate + Carbamoyl phosphate  (cytoplasmic)
   Genes: A994_09803 or A994_09798

9. L-Glutamine + D-Fructose 6-phosphate <=> L-Glutamate + D-Glucosamine 6-phosphate (R00768__cytop), EC 2.6.1.16
   L-Glutamine + D-Fructose 6-phosphate <-> D-Glucosamine 6-phosphate + L-Glutamate  (cytoplasmic)
   Genes: A994_11906 or A994_11837

10. L-Aspartate + 2-Oxoglutarate <=> Oxaloacetate + L-Glutamate (R00355__cytop), EC 2.6.1.1
   L-Aspartate + 2-Oxoglutarate <-> Oxaloacetate + L-Glutamate  (cytoplasmic)
   Genes: A994_06171

11. N-Acetylornithine + L-Glutamate <=> L-Ornithine + N-Acetyl-L-glutamate (R02282__cytop), EC 2.3.1.35
   N-Acetylornithine + L-Glutamate <-> N-Acetyl-L-glutamate + L-Ornithine  (cytoplasmic)
   Genes: argJ [A994_03423]

12. L-Ornithine => L-Proline + Ammonia (R00671__cytop), EC 4.3.1.12
   L-Ornithine -> Ammonia + L-Proline  (cytoplasmic)
   Genes: A994_01885

13. L-Proline + NADP+ <=> (S)-1-Pyrroline-5-carboxylate + NADPH + H+ (R01251__cytop), EC 1.5.1.2
   NADP+ + L-Proline <-> NADPH + (S)-1-Pyrroline-5-carboxylate + H+  (cytoplasmic)
   Genes: A994_00485

14. L-Proline + NAD+ <=> (S)-1-Pyrroline-5-carboxylate + NADH + H+ (R01248__cytop), EC 1.5.1.21, 1.5.1.49, 1.5.1.1
   NAD+ + L-Proline <-> (S)-1-Pyrroline-5-carboxylate + NADH + H+  (cytoplasmic)

15. ATP + N-Acetyl-L-glutamate <=> ADP + N-Acetyl-L-glutamate 5-phosphate (R02649__cytop), EC 2.7.2.8
   N-Acetyl-L-glutamate + ATP <-> ADP + N-Acetyl-L-glutamate 5-phosphate  (cytoplasmic)
   Genes: A994_02993

16. N-Acetyl-L-glutamate 5-semialdehyde + Orthophosphate + NADP+ <=> N-Acetyl-L-glutamate 5-phosphate + NADPH + H+ (R03443__cytop), EC 1.2.1.38
   NADP+ + N-Acetyl-L-glutamate 5-semialdehyde + Orthophosphate <-> NADPH + N-Acetyl-L-glutamate 5-phosphate + H+  (cytoplasmic)
   Genes: argC [A994_02978]

17. (S)-2-Aminobutanoate + 2-Oxoglutarate <=> 2-Oxobutanoate + L-Glutamate (R10991__cytop), EC 2.6.1.42
   (S)-2-Aminobutanoate + 2-Oxoglutarate <-> 2-Oxobutanoate + L-Glutamate  (cytoplasmic)
   Genes: A994_01630

18. Acetyl-CoA + L-Glutamate => CoA + N-Acetyl-L-glutamate (R00259__cytop), EC 2.3.1.1
   L-Glutamate + Acetyl-CoA -> N-Acetyl-L-glutamate + CoA  (cytoplasmic)
   Genes: argJ [A994_03423]

19. N-(5'-Phospho-D-1'-ribulosylformimino)-5-amino-1-(5''-phospho-D-ribosyl)-4-imidazolecarboxamide + L-Glutamine => D-erythro-1-(Imidazol-4-yl)glycerol 3-phosphate + 1-(5'-Phosphoribosyl)-5-amino-4-imidazolecarboxamide + L-Glutamate (R04558__cytop), EC 4.3.2.10
   D-erythro-1-(Imidazol-4-yl)glycerol 3-phosphate + 1-(5'-Phosphoribosyl)-5-amino-4-imidazolecarboxamide + L-Glutamate -> N-(5'-Phospho-D-1'-ribulosylformimino)-5-amino-1-(5''-phospho-D-ribosyl)-4-imidazolecarboxamide + L-Glutamine  (cytoplasmic)
   Genes: A994_01330 or A994_01955

20. ATP + UTP + L-Glutamine + H2O => ADP + Orthophosphate + CTP + L-Glutamate (R00573__cytop), EC 6.3.4.2
   L-Glutamine + UTP + ATP + H2O -> CTP + ADP + Orthophosphate + L-Glutamate  (cytoplasmic)
   Genes: pyrG [A994_10519]

21. 2 L-Glutamate + NADP+ <=> L-Glutamine + 2-Oxoglutarate + NADPH + H+ (R00114__cytop), EC 1.4.1.13
   NADP+ + 2 L-Glutamate <-> L-Glutamine + NADPH + 2-Oxoglutarate + H+  (cytoplasmic)
   Genes: A994_09251 or A994_08441 or A994_05285

22. 2-Oxoglutarate + CoA + NAD+ <=> Succinyl-CoA + CO2 + NADH + H+ (R08549__cytop), EC 1.2.4.2, 2.3.1.61, 1.8.1.4
   CoA + NAD+ + 2-Oxoglutarate <-> Succinyl-CoA + CO2 + NADH + H+  (cytoplasmic)
   Genes: A994_04755

23. ATP + Succinate + CoA <=> ADP + Orthophosphate + Succinyl-CoA (R00405__cytop), EC 6.2.1.5
   Succinate + CoA + ATP <-> Succinyl-CoA + ADP + Orthophosphate  (cytoplasmic)
   Genes: A994_06371 or A994_04285

24. Glycine + 2-Oxoglutarate <=> Glyoxylate + L-Glutamate (R00372__cytop), EC 2.6.1.44, 2.6.1.4
   Glycine + 2-Oxoglutarate <-> Glyoxylate + L-Glutamate  (cytoplasmic)
   Genes: A994_08306

25. L-Alanine + Glyoxylate <=> Pyruvate + Glycine (R00369__cytop), EC 2.6.1.44
   Glyoxylate + L-Alanine <-> Glycine + Pyruvate  (cytoplasmic)
   Genes: A994_08306

26. Pyruvate + CoA + NAD+ <=> Acetyl-CoA + CO2 + NADH + H+ (R00209__cytop), EC 1.2.4.1, 2.3.1.12, 1.8.1.4
   CoA + NAD+ + Pyruvate <-> CO2 + NADH + Acetyl-CoA + H+  (cytoplasmic)
   Genes: A994_04755

27. ATP + Acetate + CoA <=> ADP + Acetyl-CoA + Orthophosphate (R00229__cytop), EC 6.2.1.13
   Acetate + CoA + ATP <-> ADP + Orthophosphate + Acetyl-CoA  (cytoplasmic)
   Genes: A994_05891

28. L-Serine + Acetyl-CoA <=> O-Acetyl-L-serine + CoA (R00586__cytop), EC 2.3.1.30
   L-Serine + Acetyl-CoA <-> O-Acetyl-L-serine + CoA  (cytoplasmic)
   Genes: A994_10569

29. O-Acetyl-L-serine + Hydrogen sulfide => L-Cysteine + Acetate (R00897__cytop), EC 2.5.1.65, 2.5.1.47
   O-Acetyl-L-serine + Hydrogen sulfide -> L-Cysteine + Acetate  (cytoplasmic)
   Genes: A994_10574

30. ATP + Acetate + CoA => AMP + Diphosphate + Acetyl-CoA (R00235__cytop), EC 6.2.1.1
   Acetate + CoA + ATP -> Diphosphate + AMP + Acetyl-CoA  (cytoplasmic)
   Genes: A994_04065 or A994_11202 or A994_08286 or A994_01605

31. Acetyl-CoA + alpha-D-Glucosamine 1-phosphate => CoA + N-Acetyl-alpha-D-glucosamine 1-phosphate (R05332__cytop), EC 2.3.1.157
   alpha-D-Glucosamine 1-phosphate + Acetyl-CoA -> CoA + N-Acetyl-alpha-D-glucosamine 1-phosphate  (cytoplasmic)
   Genes: A994_10098

32. UTP + N-Acetyl-alpha-D-glucosamine 1-phosphate <=> Diphosphate + UDP-N-acetyl-alpha-D-glucosamine (R00416__cytop), EC 2.7.7.23
   UTP + N-Acetyl-alpha-D-glucosamine 1-phosphate <-> Diphosphate + UDP-N-acetyl-alpha-D-glucosamine  (cytoplasmic)
   Genes: A994_10098

33. UDP-N-acetyl-alpha-D-glucosamine + H2O <=> N-Acetyl-D-mannosamine + UDP (R00414__cytop), EC 5.1.3.14, 3.2.1.183
   UDP-N-acetyl-alpha-D-glucosamine + H2O <-> UDP + N-Acetyl-D-mannosamine  (cytoplasmic)
   Genes: A994_02763 or A994_11792

34. UDP-N-acetyl-alpha-D-glucosamine <=> UDP-N-acetyl-D-mannosamine (R00420__cytop), EC 5.1.3.14
   UDP-N-acetyl-alpha-D-glucosamine <-> UDP-N-acetyl-D-mannosamine  (cytoplasmic)
   Genes: A994_11792 or A994_02763

35. Acetyl-CoA + L-Homoserine => CoA + O-Acetyl-L-homoserine (R01776__cytop), EC 2.3.1.31
   L-Homoserine + Acetyl-CoA -> CoA + O-Acetyl-L-homoserine  (cytoplasmic)
   Genes: A994_10634

36. O-Acetyl-L-homoserine + L-Cysteine => L-Cystathionine + Acetate (R03217__cytop), EC 2.5.1.48
   L-Cysteine + O-Acetyl-L-homoserine -> L-Cystathionine + Acetate  (cytoplasmic)
   Genes: A994_10629

37. ATP + Acetate => Diphosphate + Acetyl adenylate (R00316__cytop), EC 6.2.1.1
   Acetate + ATP -> Diphosphate + Acetyl adenylate  (cytoplasmic)
   Genes: A994_08286 or A994_04065 or A994_01605 or A994_11202

38. Acetyl adenylate + CoA <=> AMP + Acetyl-CoA (R00236__cytop), EC 6.2.1.1
   CoA + Acetyl adenylate <-> AMP + Acetyl-CoA  (cytoplasmic)
   Genes: A994_04065 or A994_08286 or A994_11202 or A994_01605

39. 2 Reduced ferredoxin + Acetyl-CoA + CO2 + 2 H+ => 2 Oxidized ferredoxin + Pyruvate + CoA (R01196__cytop), EC 1.2.7.11, 1.2.7.1
   2 Reduced ferredoxin + CO2 + Acetyl-CoA + 2 H+ -> CoA + 2 Oxidized ferredoxin + Pyruvate  (cytoplasmic)
   Genes: A994_07185 or A994_07180 or A994_07195

40. Pyruvate + 2-Oxobutanoate <=> (S)-2-Aceto-2-hydroxybutanoate + CO2 (R08648__cytop), EC 2.2.1.6
   2-Oxobutanoate + Pyruvate <-> (S)-2-Aceto-2-hydroxybutanoate + CO2  (cytoplasmic)
   Genes: ilvH [A994_01655] or A994_01660 or A994_08291

41. L-Aspartate 4-semialdehyde + Pyruvate => (2S,4S)-4-Hydroxy-2,3,4,5-tetrahydrodipicolinate + H2O (R10147__cytop), EC 4.3.3.7
   L-Aspartate 4-semialdehyde + Pyruvate -> (2S,4S)-4-Hydroxy-2,3,4,5-tetrahydrodipicolinate + H2O  (cytoplasmic)
   Genes: A994_11517

42. 2,3,4,5-Tetrahydrodipicolinate + NAD+ + H2O <=> (2S,4S)-4-Hydroxy-2,3,4,5-tetrahydrodipicolinate + NADH + H+ (R04198__cytop), EC 1.17.1.8
   2,3,4,5-Tetrahydrodipicolinate + NAD+ + H2O <-> (2S,4S)-4-Hydroxy-2,3,4,5-tetrahydrodipicolinate + NADH + H+  (cytoplasmic)
   Genes: A994_05826 or A994_11512

43. 2,3,4,5-Tetrahydrodipicolinate + NADP+ + H2O <=> (2S,4S)-4-Hydroxy-2,3,4,5-tetrahydrodipicolinate + NADPH + H+ (R04199__cytop), EC 1.17.1.8
   NADP+ + 2,3,4,5-Tetrahydrodipicolinate + H2O <-> (2S,4S)-4-Hydroxy-2,3,4,5-tetrahydrodipicolinate + NADPH + H+  (cytoplasmic)
   Genes: A994_05826 or A994_11512

44. ATP + Pyruvate + H2O => AMP + Phosphoenolpyruvate + Orthophosphate (R00199__cytop), EC 2.7.9.2
   ATP + H2O + Pyruvate -> Phosphoenolpyruvate + AMP + Orthophosphate  (cytoplasmic)
   Genes: A994_08991 or A994_11812 or A994_06410

45. 2 Pyruvate => (S)-2-Acetolactate + CO2 (R00226__cytop), EC 2.2.1.6
   2 Pyruvate -> (S)-2-Acetolactate + CO2  (cytoplasmic)
   Genes: A994_08291 or ilvH [A994_01655] or A994_01660

46. (S)-2-Acetolactate <=> 3-Hydroxy-3-methyl-2-oxobutanoic acid (R05071__cytop), EC 1.1.1.86, 5.4.99.3
   (S)-2-Acetolactate <-> 3-Hydroxy-3-methyl-2-oxobutanoic acid  (cytoplasmic)
   Genes: A994_01650

47. (R)-2,3-Dihydroxy-3-methylbutanoate + NADP+ <=> 3-Hydroxy-3-methyl-2-oxobutanoic acid + NADPH + H+ (R04440__cytop), EC 1.1.1.86
   NADP+ + (R)-2,3-Dihydroxy-3-methylbutanoate <-> NADPH + 3-Hydroxy-3-methyl-2-oxobutanoic acid + H+  (cytoplasmic)
   Genes: A994_01650

48. (R)-2,3-Dihydroxy-3-methylbutanoate + NADP+ <=> (S)-2-Acetolactate + NADPH + H+ (R04439__cytop), EC 1.1.1.86, 1.1.1.383
   NADP+ + (R)-2,3-Dihydroxy-3-methylbutanoate <-> NADPH + (S)-2-Acetolactate + H+  (cytoplasmic)
   Genes: A994_01650

49. ATP + Pyruvate + HCO3- => ADP + Orthophosphate + Oxaloacetate (R00344__cytop), EC 6.4.1.1
   ATP + HCO3- + Pyruvate -> ADP + Orthophosphate + Oxaloacetate  (cytoplasmic)
   Genes: A994_05711 or A994_06500

50. Oxaloacetate + L-Arogenate <=> L-Aspartate + Prephenate (R01731__cytop), EC 2.6.1.57, 2.6.1.78
   Oxaloacetate + L-Arogenate <-> L-Aspartate + Prephenate  (cytoplasmic)
   Genes: A994_06186

51. L-Aspartate + Oxygen => Iminoaspartate + Hydrogen peroxide (R00481__cytop), EC 2.4.1.333
   Oxygen + L-Aspartate -> Iminoaspartate + Hydrogen peroxide  (cytoplasmic)

52. L-Aspartate + NAD+ <=> Iminoaspartate + NADH + H+ (R07410__cytop), EC 1.4.1.21
   L-Aspartate + NAD+ <-> Iminoaspartate + NADH + H+  (cytoplasmic)
   Genes: A994_06920

53. Iminoaspartate + Glycerone phosphate => Quinolinate + 2 H2O + Orthophosphate (R04292__cytop), EC 2.5.1.72
   Iminoaspartate + Glycerone phosphate -> Quinolinate + Orthophosphate + 2 H2O  (cytoplasmic)
   Genes: A994_08381

54. Quinolinate + 5-Phospho-alpha-D-ribose 1-diphosphate => Nicotinate D-ribonucleotide + Diphosphate + CO2 (R03348__cytop), EC 2.4.2.19
   Quinolinate + 5-Phospho-alpha-D-ribose 1-diphosphate -> Diphosphate + CO2 + Nicotinate D-ribonucleotide  (cytoplasmic)
   Genes: A994_12388

55. ATP + Nicotinate D-ribonucleotide => Diphosphate + Deamino-NAD+ (R03005__cytop), EC 2.7.7.18, 2.7.7.1
   Nicotinate D-ribonucleotide + ATP -> Diphosphate + Deamino-NAD+  (cytoplasmic)
   Genes: A994_03263

56. Deamino-NAD+ + H2O <=> AMP + Nicotinate D-ribonucleotide (R03004__cytop), EC 3.6.1.9, 3.6.1.22
   Deamino-NAD+ + H2O <-> AMP + Nicotinate D-ribonucleotide  (cytoplasmic)
   Genes: A994_04003

57. ATP + Deamino-NAD+ + Ammonia => AMP + Diphosphate + NAD+ (R00189__cytop), EC 6.3.1.5, 6.3.5.1
   Ammonia + Deamino-NAD+ + ATP -> Diphosphate + AMP + NAD+  (cytoplasmic)
   Genes: A994_02050

58. L-Aspartate + NADP+ <=> Iminoaspartate + NADPH + H+ (R07407__cytop), EC 1.4.1.21
   NADP+ + L-Aspartate <-> NADPH + Iminoaspartate + H+  (cytoplasmic)
   Genes: A994_06920

59. L-Aspartate + H2O + Oxygen => Oxaloacetate + Ammonia + Hydrogen peroxide (R00357__cytop), EC 1.4.3.2, 1.4.3.16
   Oxygen + L-Aspartate + H2O -> Ammonia + Hydrogen peroxide + Oxaloacetate  (cytoplasmic)
   Genes: sdhA [A994_01930]

60. (S)-Malate + NAD+ <=> Oxaloacetate + NADH + H+ (R00342__cytop), EC 1.1.1.37, 1.1.1.299
   (S)-Malate + NAD+ <-> Oxaloacetate + NADH + H+  (cytoplasmic)
   Genes: A994_08481

61. Oxaloacetate => Pyruvate + CO2 (R00217__cytop), EC 1.1.1.38, 1.1.1.40, 4.1.1.112
   Oxaloacetate -> CO2 + Pyruvate  (cytoplasmic)
   Genes: A994_01360

62. L-Alanine + 2-Oxobutanoate <=> Pyruvate + (S)-2-Aminobutanoate (R10992__cytop), EC 2.6.1.44
   2-Oxobutanoate + L-Alanine <-> (S)-2-Aminobutanoate + Pyruvate  (cytoplasmic)
   Genes: A994_08306

63. Hydrogen sulfide + Pyruvate + Ammonia => L-Cysteine + H2O (R00782__cytop), EC 4.4.1.13, 4.4.1.28, 4.4.1.1
   Ammonia + Pyruvate + Hydrogen sulfide -> L-Cysteine + H2O  (cytoplasmic)
   Genes: A994_10719

64. O-Succinyl-L-homoserine + L-Cysteine => L-Cystathionine + Succinate (R03260__cytop), EC 2.5.1.48
   L-Cysteine + O-Succinyl-L-homoserine -> L-Cystathionine + Succinate  (cytoplasmic)
   Genes: A994_10629

65. 2-Oxobutanoate + Succinate + Ammonia => O-Succinyl-L-homoserine + H2O (R00999__cytop), EC 2.5.1.48
   2-Oxobutanoate + Succinate + Ammonia -> O-Succinyl-L-homoserine + H2O  (cytoplasmic)
   Genes: A994_10629

66. O-Succinyl-L-homoserine + Hydrogen sulfide => L-Homocysteine + Succinate (R01288__cytop), EC 2.5.1.48
   O-Succinyl-L-homoserine + Hydrogen sulfide -> Succinate + L-Homocysteine  (cytoplasmic)
   Genes: A994_10629

67. Hydrogen sulfide + L-Aspartate 4-semialdehyde + 2 Reduced ferredoxin + 2 H+ <=> L-Homocysteine + H2O + 2 Oxidized ferredoxin (R12505__cytop), EC 4.1.1.119
   L-Aspartate 4-semialdehyde + 2 Reduced ferredoxin + 2 H+ + Hydrogen sulfide <-> L-Homocysteine + 2 Oxidized ferredoxin + H2O  (cytoplasmic)

68. CO + H2O + 2 Oxidized ferredoxin => CO2 + 2 Reduced ferredoxin + 2 H+ (R07157__cytop), EC 1.2.7.4
   CO + 2 Oxidized ferredoxin + H2O -> CO2 + 2 Reduced ferredoxin + 2 H+  (cytoplasmic)
   Genes: A994_07010

69. Coenzyme B + Coenzyme M + 2 Oxidized ferredoxin <=> Coenzyme M 7-mercaptoheptanoylthreonine-phosphate heterodisulfide + 2 Reduced ferredoxin + 2 H+ (R11931__cytop), EC 1.8.7.3
   Coenzyme B + Coenzyme M + 2 Oxidized ferredoxin <-> 2 Reduced ferredoxin + Coenzyme M 7-mercaptoheptanoylthreonine-phosphate heterodisulfide + 2 H+  (cytoplasmic)
   Genes: A994_10609

70. Coenzyme B + Coenzyme M + 2 Reduced ferredoxin + 2 H+ <=> Coenzyme M 7-mercaptoheptanoylthreonine-phosphate heterodisulfide + 2 Oxidized ferredoxin + 2 Hydrogen (R11943__cytop), EC 1.8.98.5
   Coenzyme B + 2 Reduced ferredoxin + Coenzyme M + 2 H+ <-> 2 Oxidized ferredoxin + Coenzyme M 7-mercaptoheptanoylthreonine-phosphate heterodisulfide + 2 Hydrogen  (cytoplasmic)
   Genes: A994_06301 or A994_01060 or A994_10604 or A994_10599 or A994_06306

71. Formylmethanofuran + 2 Oxidized ferredoxin + H2O => Methanofuran + 2 Reduced ferredoxin + CO2 + 2 H+ (R03015__cytop), EC 1.2.7.12
   Formylmethanofuran + 2 Oxidized ferredoxin + H2O -> Methanofuran + 2 Reduced ferredoxin + CO2 + 2 H+  (cytoplasmic)
   Genes: A994_02350 or A994_02355

72. Methanofuran + 5-Formyl-5,6,7,8-tetrahydromethanopterin => Formylmethanofuran + 5,6,7,8-Tetrahydromethanopterin (R03390__cytop), EC 1.17.1.1
   Methanofuran + 5-Formyl-5,6,7,8-tetrahydromethanopterin -> Formylmethanofuran + 5,6,7,8-Tetrahydromethanopterin  (cytoplasmic)

73. Formylmethanofuran + H2O <=> Formate + Methanofuran (R08060__cytop), EC 1.2.7.12
   Formylmethanofuran + H2O <-> Methanofuran + Formate  (cytoplasmic)
   Genes: A994_02355 or A994_02350

74. CTP + Formate <=> dCTP + CO2 + H2O (R11636__cytop), EC 1.1.98.6
   CTP + Formate <-> dCTP + CO2 + H2O  (cytoplasmic)
   Genes: A994_02200

75. dCTP + 2 H2O => dUMP + Diphosphate + Ammonia (R07307__cytop), EC 3.5.4.30
   dCTP + 2 H2O -> dUMP + Diphosphate + Ammonia  (cytoplasmic)
   Genes: dcd [A994_12448]

76. ATP + dUMP <=> ADP + dUDP (R02098__cytop), EC 3.6.1.5, 3.6.1.39
   dUMP + ATP <-> dUDP + ADP  (cytoplasmic)

77. ATP + dUDP <=> ADP + dUTP (R02331__cytop), EC 2.7.4.6
   dUDP + ATP <-> dUTP + ADP  (cytoplasmic)
   Genes: ndk [A994_08641]

78. dUTP + H2O => dUMP + Diphosphate (R02100__cytop), EC 3.6.1.23
   dUTP + H2O -> dUMP + Diphosphate  (cytoplasmic)
   Genes: A994_08281

79. Formate + NAD+ => H+ + CO2 + NADH (R00519__cytop), EC 1.17.1.9
   NAD+ + Formate -> CO2 + NADH + H+  (cytoplasmic)
   Genes: A994_02230 or A994_07731 or A994_02220 or A994_07726 or A994_02360

80. Formate + ATP + 1-(5'-Phosphoribosyl)-5-amino-4-imidazolecarboxamide <=> ADP + Orthophosphate + 1-(5'-Phosphoribosyl)-5-formamido-4-imidazolecarboxamide (R06975__cytop), EC 6.3.4.23
   ATP + 1-(5'-Phosphoribosyl)-5-amino-4-imidazolecarboxamide + Formate <-> ADP + 1-(5'-Phosphoribosyl)-5-formamido-4-imidazolecarboxamide + Orthophosphate  (cytoplasmic)
   Genes: purP [A994_02210]

81. 1-(5'-Phosphoribosyl)-5-formamido-4-imidazolecarboxamide => IMP + H2O (R01127__cytop), EC 3.5.4.10
   1-(5'-Phosphoribosyl)-5-formamido-4-imidazolecarboxamide -> IMP + H2O  (cytoplasmic)
   Genes: A994_04205

82. IMP + H2O <=> Inosine + Orthophosphate (R01126__cytop), EC 3.1.3.99, 3.1.3.5
   IMP + H2O <-> Inosine + Orthophosphate  (cytoplasmic)
   Genes: surE [A994_01640]

83. Adenosine + H2O <=> Inosine + Ammonia (R01560__cytop), EC 3.5.4.4
   Adenosine + H2O <-> Inosine + Ammonia  (cytoplasmic)
   Genes: A994_02075

84. 5,6,7,8-Tetrahydromethanopterin + Formaldehyde <=> 5,10-Methylenetetrahydromethanopterin + H2O (R08058__cytop), EC 4.2.1.147
   Formaldehyde + 5,6,7,8-Tetrahydromethanopterin <-> 5,10-Methylenetetrahydromethanopterin + H2O  (cytoplasmic)
   Genes: A994_01785

85. 5,10-Methenyltetrahydromethanopterin + Hydrogen <=> 5,10-Methylenetetrahydromethanopterin + H+ (R04455__cytop), EC 1.12.98.2
   5,10-Methenyltetrahydromethanopterin + Hydrogen <-> 5,10-Methylenetetrahydromethanopterin + H+  (cytoplasmic)
   Genes: A994_07751

86. 5,10-Methylenetetrahydromethanopterin + Coenzyme F420 + H+ <=> 5,10-Methenyltetrahydromethanopterin + Reduced coenzyme F420 (R04456__cytop), EC 1.5.98.1
   5,10-Methylenetetrahydromethanopterin + Coenzyme F420 + H+ <-> Reduced coenzyme F420 + 5,10-Methenyltetrahydromethanopterin  (cytoplasmic)
   Genes: A994_01740

87. Coenzyme F420 + Hydrogen <=> Reduced coenzyme F420 (R03025__cytop), EC 1.12.98.1
   Coenzyme F420 + Hydrogen <-> Reduced coenzyme F420  (cytoplasmic)
   Genes: A994_00815 or A994_00820 or A994_08446 or A994_07476 or A994_00830

88. 5,10-Methenyltetrahydromethanopterin + H2O <=> 5-Formyl-5,6,7,8-tetrahydromethanopterin + H+ (R03464__cytop), EC 3.5.4.27
   5,10-Methenyltetrahydromethanopterin + H2O <-> H+ + 5-Formyl-5,6,7,8-tetrahydromethanopterin  (cytoplasmic)
   Genes: A994_09598

89. 2 Oxidized ferredoxin + 2-Oxobutanoate + CoA => 2 Reduced ferredoxin + Propanoyl-CoA + CO2 + 2 H+ (R01199__cytop), EC 1.2.7.1
   2-Oxobutanoate + CoA + 2 Oxidized ferredoxin -> Propanoyl-CoA + 2 Reduced ferredoxin + CO2 + 2 H+  (cytoplasmic)
   Genes: A994_07180 or A994_07195 or A994_07185

90. ATP + Propanoate + CoA <=> ADP + Orthophosphate + Propanoyl-CoA (R00920__cytop), EC 6.2.1.13
   CoA + Propanoate + ATP <-> Propanoyl-CoA + ADP + Orthophosphate  (cytoplasmic)
   Genes: A994_05891

91. L-Cystathionine + H2O => L-Homocysteine + Ammonia + Pyruvate (R01286__cytop), EC 4.4.1.13
   L-Cystathionine + H2O -> Ammonia + L-Homocysteine + Pyruvate  (cytoplasmic)
   Genes: A994_10719

92. (S)-Malate + NAD+ <=> Pyruvate + CO2 + NADH + H+ (R00214__cytop), EC 1.1.1.38, 1.1.1.39
   (S)-Malate + NAD+ <-> CO2 + NADH + Pyruvate + H+  (cytoplasmic)
   Genes: A994_01360

93. ATP + L-Aspartate <=> ADP + 4-Phospho-L-aspartate (R00480__cytop), EC 2.7.2.4
   L-Aspartate + ATP <-> ADP + 4-Phospho-L-aspartate  (cytoplasmic)
   Genes: A994_11522

94. L-Aspartate 4-semialdehyde + Orthophosphate + NADP+ <=> 4-Phospho-L-aspartate + NADPH + H+ (R02291__cytop), EC 1.2.1.11
   NADP+ + L-Aspartate 4-semialdehyde + Orthophosphate <-> NADPH + H+ + 4-Phospho-L-aspartate  (cytoplasmic)
   Genes: A994_11507

95. Carbamoyl phosphate + L-Aspartate => Orthophosphate + N-Carbamoyl-L-aspartate (R01397__cytop), EC 2.1.3.2
   L-Aspartate + Carbamoyl phosphate -> N-Carbamoyl-L-aspartate + Orthophosphate  (cytoplasmic)
   Genes: pyrB [A994_01505]

96. (S)-Dihydroorotate + H2O <=> N-Carbamoyl-L-aspartate (R01993__cytop), EC 3.5.2.3
   H2O + (S)-Dihydroorotate <-> N-Carbamoyl-L-aspartate  (cytoplasmic)
   Genes: A994_12697

97. Prephenate => Phenylpyruvate + H2O + CO2 (R01373__cytop), EC 4.2.1.51, 4.2.1.91
   Prephenate -> Phenylpyruvate + CO2 + H2O  (cytoplasmic)
   Genes: A994_00030

98. D-Ribose 5-phosphate + D-Glyceraldehyde 3-phosphate + L-Glutamine => Pyridoxal phosphate + L-Glutamate + 3 H2O + Orthophosphate (R10089__cytop), EC 4.3.3.6
   D-Ribose 5-phosphate + D-Glyceraldehyde 3-phosphate + L-Glutamine -> Pyridoxal phosphate + Orthophosphate + L-Glutamate + 3 H2O  (cytoplasmic)
   Genes: A994_08461 or A994_08406 or A994_10689

99. L-Glutamine + H2O => L-Glutamate + Ammonia (R00256__cytop), EC 4.3.3.6, 6.3.5.13, 1.4.1.14, 1.4.1.13, 3.5.1.2, 4.3.2.10, 6.3.4.2, 1.4.7.1, 3.5.1.38, 6.3.5.2, 6.3.5.5, 6.3.5.4
   L-Glutamine + H2O -> Ammonia + L-Glutamate  (cytoplasmic)
   Genes: A994_10524 or A994_10689 or A994_01955 or A994_08406 or A994_08441 or A994_10524 or A994_01330 or A994_01955 or A994_05200 or A994_10554 or A994_08461 or A994_05195 or pyrG [A994_10519] or A994_09251 or A994_09798 or A994_08131 or A994_05285 or A994_10529 or A994_09803 or A994_08461

100. alpha-D-Glucosamine 1-phosphate <=> D-Glucosamine 6-phosphate (R02060__cytop), EC 5.4.2.10
   alpha-D-Glucosamine 1-phosphate <-> D-Glucosamine 6-phosphate  (cytoplasmic)
   Genes: A994_04035 or A994_10093

101. ATP + Carbamate <=> ADP + Carbamoyl phosphate (R01395__cytop), EC 2.7.2.2, 6.3.5.5
   ATP + Carbamate <-> ADP + Carbamoyl phosphate  (cytoplasmic)
   Genes: A994_09798 or A994_09803

102. 2 ATP + Ammonia + CO2 + H2O => 2 ADP + Orthophosphate + Carbamoyl phosphate (R00149__cytop), EC 6.3.4.16
   Ammonia + CO2 + 2 ATP + H2O -> 2 ADP + Orthophosphate + Carbamoyl phosphate  (cytoplasmic)
   Genes: A994_09733

103. (2R,3S)-3-Isopropylmalate <=> 2-Isopropylmaleate + H2O (R04001__cytop), EC 4.2.1.33
   (2R,3S)-3-Isopropylmalate <-> H2O + 2-Isopropylmaleate  (cytoplasmic)
   Genes: leuD [A994_11752] or A994_01040 or A994_01035 or A994_04840

104. alpha-Isopropylmalate <=> 2-Isopropylmaleate + H2O (R03968__cytop), EC 4.2.1.33
   alpha-Isopropylmalate <-> H2O + 2-Isopropylmaleate  (cytoplasmic)
   Genes: A994_04840 or leuD [A994_11752] or A994_01035 or A994_01040

105. Ammonia + 3 NADP+ + 2 H2O => Nitrite + 3 NADPH + 3 H+ (R00789__cytop), EC 1.7.1.4
   3 NADP+ + Ammonia + 2 H2O -> 3 NADPH + 3 H+ + Nitrite  (cytoplasmic)
   Genes: A994_11127

106. D-Glucose + Ubiquinone => D-Glucono-1,5-lactone + Ubiquinol (R06620__extr), EC 1.1.5.2
   Ubiquinone + D-Glucose -> D-Glucono-1,5-lactone + Ubiquinol  (extracellular)
   Genes: A994_06435

107. Ammonia + 3 NAD+ + 2 H2O => Nitrite + 3 NADH + 3 H+ (R00787__cytop), EC 1.7.1.4, 1.7.1.15
   Ammonia + 3 NAD+ + 2 H2O -> 3 NADH + 3 H+ + Nitrite  (cytoplasmic)
   Genes: A994_11127

108. ATP + UDP <=> ADP + UTP (R00156__cytop), EC 2.7.4.6
   UDP + ATP <-> ADP + UTP  (cytoplasmic)
   Genes: ndk [A994_08641]

109. ATP + UTP + Ammonia => ADP + Orthophosphate + CTP (R00571__cytop), EC 6.3.4.2
   UTP + Ammonia + ATP -> CTP + ADP + Orthophosphate  (cytoplasmic)
   Genes: pyrG [A994_10519]

110. L-Histidinol + NAD+ <=> L-Histidinal + NADH + H+ (R03012__cytop), EC 1.1.1.23
   L-Histidinol + NAD+ <-> NADH + L-Histidinal + H+  (cytoplasmic)
   Genes: hisD [A994_11152]

111. L-Histidinal + H2O + NAD+ <=> L-Histidine + NADH + H+ (R01163__cytop), EC 1.1.1.23
   NAD+ + H2O + L-Histidinal <-> L-Histidine + NADH + H+  (cytoplasmic)
   Genes: hisD [A994_11152]

112. Hydroxyproline + NADP+ <=> L-1-Pyrroline-3-hydroxy-5-carboxylate + NADPH + H+ (R03293__cytop), EC 1.5.1.2
   Hydroxyproline + NADP+ <-> NADPH + L-1-Pyrroline-3-hydroxy-5-carboxylate + H+  (cytoplasmic)
   Genes: A994_00485

113. Hydroxyproline + NAD+ <=> L-1-Pyrroline-3-hydroxy-5-carboxylate + NADH + H+ (R03291__cytop), EC 1.5.1.2
   Hydroxyproline + NAD+ <-> L-1-Pyrroline-3-hydroxy-5-carboxylate + NADH + H+  (cytoplasmic)
   Genes: A994_00485

114. ATP + NAD+ <=> ADP + NADP+ (R00104__cytop), EC 2.7.1.23
   ATP + NAD+ <-> NADP+ + ADP  (cytoplasmic)
   Genes: A994_05255

115. Carbamate <=> Ammonia + CO2 (R07316__cytop), EC 4.2.1.104, 3.5.1.110
   Carbamate <-> Ammonia + CO2  (cytoplasmic)

116. beta-D-Fructose 1,6-bisphosphate <=> Glycerone phosphate + D-Glyceraldehyde 3-phosphate (R01070__cytop), EC 4.1.2.13
   beta-D-Fructose 1,6-bisphosphate <-> D-Glyceraldehyde 3-phosphate + Glycerone phosphate  (cytoplasmic)
   Genes: A994_08496

117. D-Glyceraldehyde 3-phosphate <=> Glycerone phosphate (R01015__cytop), EC 5.3.1.1
   D-Glyceraldehyde 3-phosphate <-> Glycerone phosphate  (cytoplasmic)
   Genes: A994_04310

118. D-Fructose 1,6-bisphosphate <=> Glycerone phosphate + D-Glyceraldehyde 3-phosphate (R01068__cytop), EC 4.1.2.13
   D-Fructose 1,6-bisphosphate <-> D-Glyceraldehyde 3-phosphate + Glycerone phosphate  (cytoplasmic)
   Genes: A994_08496

119. D-Glyceraldehyde 3-phosphate + Orthophosphate + NAD+ <=> 3-Phospho-D-glyceroyl phosphate + NADH + H+ (R01061__cytop), EC 1.2.1.59, 1.2.1.12
   D-Glyceraldehyde 3-phosphate + Orthophosphate + NAD+ <-> 3-Phospho-D-glyceroyl phosphate + NADH + H+  (cytoplasmic)
   Genes: A994_05085

120. ATP + 3-Phospho-D-glycerate <=> ADP + 3-Phospho-D-glyceroyl phosphate (R01512__cytop), EC 2.7.2.3
   ATP + 3-Phospho-D-glycerate <-> 3-Phospho-D-glyceroyl phosphate + ADP  (cytoplasmic)
   Genes: pgk [A994_04315]

121. D-Glyceraldehyde 3-phosphate + Orthophosphate + NADP+ <=> 3-Phospho-D-glyceroyl phosphate + NADPH + H+ (R01063__cytop), EC 1.2.1.59, 1.2.1.13
   D-Glyceraldehyde 3-phosphate + NADP+ + Orthophosphate <-> 3-Phospho-D-glyceroyl phosphate + NADPH + H+  (cytoplasmic)
   Genes: A994_05085

122. L-Serine + Indoleglycerol phosphate <=> L-Tryptophan + D-Glyceraldehyde 3-phosphate + H2O (R02722__cytop), EC 4.2.1.20
   L-Serine + Indoleglycerol phosphate <-> D-Glyceraldehyde 3-phosphate + L-Tryptophan + H2O  (cytoplasmic)
   Genes: trpA [A994_04715] or A994_01790 or A994_04720

123. Indoleglycerol phosphate <=> Indole + D-Glyceraldehyde 3-phosphate (R02340__cytop), EC 4.1.2.8, 4.2.1.20
   Indoleglycerol phosphate <-> D-Glyceraldehyde 3-phosphate + Indole  (cytoplasmic)
   Genes: trpA [A994_04715] or A994_01790 or A994_04720

124. L-Serine + Indole => L-Tryptophan + H2O (R00674__cytop), EC 4.2.1.122, 4.2.1.20
   L-Serine + Indole -> L-Tryptophan + H2O  (cytoplasmic)
   Genes: A994_04720 or trpA [A994_04715] or A994_01790

125. 2 Reduced ferredoxin + Succinyl-CoA + CO2 + 2 H+ => 2 Oxidized ferredoxin + 2-Oxoglutarate + CoA (R01197__extr), EC 1.2.7.3
   CO2 + Succinyl-CoA + 2 Reduced ferredoxin + 2 H+ -> 2-Oxoglutarate + CoA + 2 Oxidized ferredoxin  (extracellular)
   Genes: A994_04075 or A994_04085 or A994_04270 or A994_04275 or A994_04090 or A994_04280

126. L-Homoserine + NADP+ <=> L-Aspartate 4-semialdehyde + NADPH + H+ (R01775__cytop), EC 1.1.1.3
   L-Homoserine + NADP+ <-> NADPH + L-Aspartate 4-semialdehyde + H+  (cytoplasmic)
   Genes: A994_00095 or A994_10539

127. L-Homoserine + NAD+ <=> L-Aspartate 4-semialdehyde + NADH + H+ (R01773__cytop), EC 1.1.1.3
   L-Homoserine + NAD+ <-> L-Aspartate 4-semialdehyde + NADH + H+  (cytoplasmic)
   Genes: A994_00095 or A994_10539

128. 2-Phospho-D-glycerate <=> 3-Phospho-D-glycerate (R01518__cytop), EC 5.4.2.12, 5.4.2.11
   2-Phospho-D-glycerate <-> 3-Phospho-D-glycerate  (cytoplasmic)
   Genes: A994_10534 or A994_10088

129. ATP + Undecaprenyl-diphospho-N-acetylmuramoyl-(N-acetylglucosamine)-L-alanyl-gamma-D-glutamyl-L-lysyl-D-alanyl-D-alanine + Ammonia => ADP + Orthophosphate + Undecaprenyl-diphospho-N-acetylmuramoyl-(N-acetylglucosamine)-L-alanyl-D-isoglutaminyl-L-lysyl-D-alanyl-D-alanine (R05030__cytop), EC 6.3.5.13
   Undecaprenyl-diphospho-N-acetylmuramoyl-(N-acetylglucosamine)-L-alanyl-gamma-D-glutamyl-L-lysyl-D-alanyl-D-alanine + Ammonia + ATP -> Undecaprenyl-diphospho-N-acetylmuramoyl-(N-acetylglucosamine)-L-alanyl-D-isoglutaminyl-L-lysyl-D-alanyl-D-alanine + ADP + Orthophosphate  (cytoplasmic)
   Genes: A994_10524 or A994_10529

130. Orotidine 5'-phosphate => UMP + CO2 (R00965__cytop), EC 4.1.1.23
   Orotidine 5'-phosphate -> CO2 + UMP  (cytoplasmic)
   Genes: A994_12296

131. ATP + UMP <=> ADP + UDP (R00158__cytop), EC 2.7.4.4, 2.7.4.22, 2.7.4.14
   ATP + UMP <-> UDP + ADP  (cytoplasmic)
   Genes: A994_05295

132. HCO3- + H+ <=> CO2 + H2O (R10092__cytop), EC 4.2.1.1
   HCO3- + H+ <-> CO2 + H2O  (cytoplasmic)
   Genes: A994_02215

133. AMP + H2O => Adenosine + Orthophosphate (R00183__cytop), EC 3.1.3.5
   AMP + H2O -> Adenosine + Orthophosphate  (cytoplasmic)
   Genes: surE [A994_01640]

134. Adenine + 5-Phospho-alpha-D-ribose 1-diphosphate => AMP + Diphosphate (R00190__cytop), EC 2.4.2.7, 2.4.2.8
   Diphosphate + AMP -> Adenine + 5-Phospho-alpha-D-ribose 1-diphosphate  (cytoplasmic)
   Genes: A994_00925

135. Hypoxanthine + 5-Phospho-alpha-D-ribose 1-diphosphate => IMP + Diphosphate (R01132__cytop), EC 2.4.2.8
   Hypoxanthine + 5-Phospho-alpha-D-ribose 1-diphosphate -> Diphosphate + IMP  (cytoplasmic)
   Genes: A994_00925

136. Orotidine 5'-phosphate + Diphosphate <=> Orotate + 5-Phospho-alpha-D-ribose 1-diphosphate (R01870__cytop), EC 2.4.2.10
   Diphosphate + Orotidine 5'-phosphate <-> Orotate + 5-Phospho-alpha-D-ribose 1-diphosphate  (cytoplasmic)
   Genes: pyrE [A994_08836]

137. ATP + D-Ribose 5-phosphate <=> AMP + 5-Phospho-alpha-D-ribose 1-diphosphate (R01049__cytop), EC 2.7.6.1
   D-Ribose 5-phosphate + ATP <-> AMP + 5-Phospho-alpha-D-ribose 1-diphosphate  (cytoplasmic)
   Genes: A994_09648

138. (S)-Dihydroorotate + NAD+ <=> Orotate + H+ + NADH (R01869__cytop), EC 2.4.1.373
   NAD+ + (S)-Dihydroorotate <-> Orotate + NADH + H+  (cytoplasmic)

139. Adenine + H2O <=> Hypoxanthine + Ammonia (R01244__cytop), EC 3.5.4.2
   Adenine + H2O <-> Hypoxanthine + Ammonia  (cytoplasmic)
   Genes: A994_05225

140. ATP + H2O => ADP + Orthophosphate (R00086__cytop), EC 3.6.1.8, 3.6.1.5, 3.6.1.15
   ATP + H2O -> ADP + Orthophosphate  (cytoplasmic)
   Genes: A994_09923

141. NAD+ + H2O => AMP + Nicotinamide D-ribonucleotide (R00103__cytop), EC 3.6.1.9, 3.6.1.22
   NAD+ + H2O -> Nicotinamide D-ribonucleotide + AMP  (cytoplasmic)
   Genes: A994_04003

142. ATP + Nicotinamide D-ribonucleotide <=> Diphosphate + NAD+ (R00137__cytop), EC 2.7.1.82
   Nicotinamide D-ribonucleotide + ATP <-> Diphosphate + NAD+  (cytoplasmic)

143. 2,5-Diamino-6-(5-phospho-D-ribosylamino)pyrimidin-4(3H)-one + NADH + H+ <=> 2,5-Diamino-6-(5-phospho-D-ribitylamino)pyrimidin-4(3H)-one + NAD+ (R09375__cytop), EC 1.1.1.302
   2,5-Diamino-6-(5-phospho-D-ribosylamino)pyrimidin-4(3H)-one + NADH + H+ <-> NAD+ + 2,5-Diamino-6-(5-phospho-D-ribitylamino)pyrimidin-4(3H)-one  (cytoplasmic)
   Genes: A994_08091

144. 3-Dehydro-L-gulonate + NADP+ <=> (4R,5S)-4,5,6-Trihydroxy-2,3-dioxohexanoate + NADPH + H+ (R02639__cytop), EC 1.1.1.130
   NADP+ + 3-Dehydro-L-gulonate <-> NADPH + (4R,5S)-4,5,6-Trihydroxy-2,3-dioxohexanoate + H+  (cytoplasmic)
   Genes: A994_09156

145. 3-Dehydro-L-gulonate + NAD+ <=> (4R,5S)-4,5,6-Trihydroxy-2,3-dioxohexanoate + NADH + H+ (R02637__cytop), EC 1.1.1.130
   3-Dehydro-L-gulonate + NAD+ <-> (4R,5S)-4,5,6-Trihydroxy-2,3-dioxohexanoate + NADH + H+  (cytoplasmic)
   Genes: A994_09156

146. D-Ribose 5-phosphate <=> D-Ribulose 5-phosphate (R01056__cytop), EC 5.3.1.6
   D-Ribose 5-phosphate <-> D-Ribulose 5-phosphate  (cytoplasmic)
   Genes: A994_03148

147. D-Ribulose 5-phosphate + Formaldehyde <=> D-arabino-Hex-3-ulose 6-phosphate (R05338__cytop), EC 4.1.2.43
   D-Ribulose 5-phosphate + Formaldehyde <-> D-arabino-Hex-3-ulose 6-phosphate  (cytoplasmic)
   Genes: A994_10173 or A994_01785

148. D-arabino-Hex-3-ulose 6-phosphate <=> beta-D-Fructose 6-phosphate (R09780__cytop), EC 5.3.1.27
   D-arabino-Hex-3-ulose 6-phosphate <-> beta-D-Fructose 6-phosphate  (cytoplasmic)
   Genes: A994_08696 or A994_02305

149. beta-D-Fructose 1,6-bisphosphate + H2O <=> beta-D-Fructose 6-phosphate + Orthophosphate (R04780__cytop), EC 3.1.3.11
   H2O + beta-D-Fructose 1,6-bisphosphate <-> Orthophosphate + beta-D-Fructose 6-phosphate  (cytoplasmic)
   Genes: A994_05250 or A994_08496

150. D-arabino-Hex-3-ulose 6-phosphate <=> D-Fructose 6-phosphate (R05339__cytop), EC 5.3.1.27
   D-arabino-Hex-3-ulose 6-phosphate <-> D-Fructose 6-phosphate  (cytoplasmic)
   Genes: A994_08696 or A994_02305

151. D-Fructose 1,6-bisphosphate + H2O <=> D-Fructose 6-phosphate + Orthophosphate (R00762__cytop), EC 3.1.3.11
   D-Fructose 1,6-bisphosphate + H2O <-> Orthophosphate + D-Fructose 6-phosphate  (cytoplasmic)
   Genes: A994_05250 or A994_08496

152. D-Ribulose 5-phosphate => L-3,4-Dihydroxybutan-2-one 4-phosphate + Formate (R07281__cytop), EC 4.1.99.12
   D-Ribulose 5-phosphate -> L-3,4-Dihydroxybutan-2-one 4-phosphate + Formate  (cytoplasmic)
   Genes: A994_01910

153. 5-Amino-6-(1-D-ribitylamino)uracil + L-3,4-Dihydroxybutan-2-one 4-phosphate => 6,7-Dimethyl-8-(D-ribityl)lumazine + 2 H2O + Orthophosphate (R04457__cytop), EC 2.5.1.78
   L-3,4-Dihydroxybutan-2-one 4-phosphate + 5-Amino-6-(1-D-ribitylamino)uracil -> 6,7-Dimethyl-8-(D-ribityl)lumazine + Orthophosphate + 2 H2O  (cytoplasmic)
   Genes: ribH [A994_01020]

154. 2 6,7-Dimethyl-8-(D-ribityl)lumazine => Riboflavin + 5-Amino-6-(1-D-ribitylamino)uracil (R00066__cytop), EC 2.5.1.9
   2 6,7-Dimethyl-8-(D-ribityl)lumazine -> 5-Amino-6-(1-D-ribitylamino)uracil + Riboflavin  (cytoplasmic)
   Genes: A994_09593

155. ATP + AMP <=> 2 ADP (R00127__cytop), EC 2.7.4.3
   AMP + ATP <-> 2 ADP  (cytoplasmic)
   Genes: A994_05571

156. ATP + Propanoate + CoA => AMP + Diphosphate + Propanoyl-CoA (R00925__cytop), EC 6.2.1.1, 6.2.1.17
   CoA + Propanoate + ATP -> Propanoyl-CoA + Diphosphate + AMP  (cytoplasmic)
   Genes: A994_08286 or A994_04065 or A994_01605 or A994_11202

157. Thiamin diphosphate + H2O <=> Thiamin monophosphate + Orthophosphate (R00615__cytop), EC 3.6.1.15
   Thiamin diphosphate + H2O <-> Thiamin monophosphate + Orthophosphate  (cytoplasmic)
   Genes: A994_09923

158. ATP + Thiamin monophosphate => ADP + Thiamin diphosphate (R00617__cytop), EC 2.7.4.16
   Thiamin monophosphate + ATP -> ADP + Thiamin diphosphate  (cytoplasmic)
   Genes: A994_00990

159. ATP + IDP <=> ADP + ITP (R00722__cytop), EC 2.7.4.6
   ATP + IDP <-> ITP + ADP  (cytoplasmic)
   Genes: ndk [A994_08641]

160. ITP + H2O => IDP + Orthophosphate (R00719__cytop), EC 3.6.1.5, 3.6.1.73
   ITP + H2O -> Orthophosphate + IDP  (cytoplasmic)
   Genes: A994_06156

161. ITP + H2O => IMP + Diphosphate (R00720__cytop), EC 3.6.1.8, 3.6.1.66
   ITP + H2O -> Diphosphate + IMP  (cytoplasmic)
   Genes: A994_01550

Genes: A994_05496, A994_05866, A994_02993, A994_08281, A994_03263, A994_04755, A994_08441, A994_05285, A994_09251, A994_00030, A994_09733, A994_02075, A994_05295, A994_08696, A994_02305, leuD, A994_01040, A994_01035, A994_04840, ilvH, A994_01660, A994_08291, A994_11517, A994_11127, A994_06435, ndk, A994_02540, hisD, A994_09803, A994_09798, pyrG, A994_05826, A994_11512, A994_00485, A994_00925, A994_08991, A994_11812, A994_06410, A994_05255, A994_06371, A994_04285, A994_04065, A994_11202, A994_08286, A994_01605, A994_05225, A994_11906, A994_11837, A994_09923, A994_02200, A994_07010, pgk, A994_08496, A994_01440, A994_05846, A994_01785, A994_05891, sdhA, A994_06920, A994_06171, A994_04720, trpA, A994_01790, A994_02763, A994_11792, A994_01885, surE, A994_10173, A994_11522, argJ, A994_11507, A994_10569, A994_10629, A994_10098, A994_12388, A994_04075, A994_04085, A994_04270, A994_04275, A994_04090, A994_04280, A994_00095, A994_10539, argC, A994_01630, ribH, A994_09593, A994_01650, A994_10534, A994_10088, A994_10574, A994_06186, A994_10609, A994_10524, A994_10529, A994_02350, A994_02355, A994_12296, A994_05085, A994_01330, A994_01955, A994_08461, A994_08406, A994_10689, A994_12697, A994_02215, A994_01910, A994_04003, A994_04310, A994_08306, A994_02050, A994_10108, A994_06156, A994_08381, A994_07751, A994_08481, A994_05711, A994_06500, pyrE, A994_01360, A994_08091, A994_05200, A994_10554, A994_05195, A994_08131, A994_09156, A994_01550, A994_10719, pyrB, A994_09648, A994_03148, A994_04205, A994_04035, A994_10093, A994_05250, A994_06301, A994_01060, A994_10604, A994_10599, A994_06306, A994_05571, A994_00815, A994_00820, A994_08446, A994_07476, A994_00830, A994_07180, A994_07195, A994_07185, A994_02230, A994_07731, A994_02220, A994_07726, A994_02360, A994_09598, purP, A994_10634, A994_00990, A994_01740, A994_11132, dcd